Published model iRC1080: Lysine metabolism
Organism: an organism that the file does not name
1 reaction and 1 gene.
The model file names no subsystems; reactions are grouped by the subsystem or pathway that their identifiers have in BiGG, VMH, KEGG or MetaCyc, so a group may be only a fragment of its pathway.

reaction | equation | compartment | EC | gene rule | PMID
LL-diaminopimelate aminotransferase | L-Glutamate + H2O + H+ + 2,3,4,5-Tetrahydrodipicolinate ⇌ LL-2,6-Diaminoheptanedioate + 2-Oxoglutarate | cytosol | - | CRv4_Au5.s17.g7728.t1 [CRv4_Au5_DOT_s17_DOT_g7728_DOT_t1] | -